Methylglyoxal Metabolism in Escherichia coli str. K-12 substr. MG1655
Subsystem of acetateanerobicNO3 (SBRG/MetPath), a genome-scale metabolic model of Escherichia coli str. K-12 substr. MG1655. It holds 9 reactions and 8 genes.

1. Aminoacetone:oxygen oxidoreductase(deaminating)(flavin-containing) (AACTOOR), EC 1.4.3.21, 1.4.3.4, 1.4.3.6
   Aminoacetone + H2O + O2 => Hydrogen peroxide + Methylglyoxal + Ammonium  (cytosol)

2. Aldose reductase (methylglyoxal) (ALR2), EC 1.1.1, 1.1.1.-
   H+ + Methylglyoxal + NADPH => Acetol + NADP+  (cytosol)
   Genes: dkgA [b3012] or dkgB [b0207] or yeaE [b1781] or gpr [b3001]

3. Glyoxalase III (GLYOX3), EC 4.2.1.130
   H2O + Methylglyoxal => H+ + D-Lactate  (cytosol)

4. D-Lactaldehyde:NAD+ 1-oxidoreductase (LALDO2x), EC 1.1.1.78, 1.1.1.79
   H+ + Methylglyoxal + NADH => D-Lactaldehyde + NAD+  (cytosol)
   Genes: gldA [b3945]

5. Lacaldehyde reductase (R-propane-1,2-diol forming) (LCARR), EC 1.1.1.77
   H+ + D-Lactaldehyde + NADH <=> (R)-Propane-1,2-diol + NAD+  (cytosol)

6. L-Lactaldehyde:NADP+ 1-oxidoreductase (LALDO3), EC 1.1.1.283, 1.2.1.49
   H+ + Methylglyoxal + NADPH => L-Lactaldehyde + NADP+  (cytosol)

7. Lactoylglutathione lyase (LGTHL), EC 4.4.1.5
   Reduced glutathione + Methylglyoxal => (R)-S-Lactoylglutathione  (cytosol)
   Genes: gloA [b1651]

8. Hydroxyacylglutathione hydrolase (GLYOX), EC 3.1.2.6
   H2O + (R)-S-Lactoylglutathione => Reduced glutathione + H+ + D-Lactate  (cytosol)
   Genes: gloB [b0212]

9. Methylglyoxal synthase (MGSA), EC 4.2.3.3
   Dihydroxyacetone phosphate => Methylglyoxal + Phosphate  (cytosol)
   Genes: mgsA [b0963]

Genes: dkgA, dkgB, yeaE, gpr, gloB, gldA, gloA, mgsA